One subsystem of Model Exported from COBRA Toolbox (hongzhonglu/yeast_GEM_multi_omics_analysis), a genome-scale metabolic model of Saccharomyces cerevisiae S288C: 23 reactions and 15 genes.

reaction | equation | compartment | EC | gene rule | PMID
adenosylmethionine decarboxylase | H+ + S-adenosyl-L-methionine => carbon dioxide + S-adenosylmethioninamine | cytoplasm | - | SPE2 | -
spermidine synthase | putrescine + S-adenosylmethioninamine => 5'-S-methyl-5'-thioadenosine + H+ + spermidine | cytoplasm | - | SPE3 | -
deoxyhypusine synthase, cytosolic/mitochondrial | H2O + spermidine + ubiquinone-6 => 4-aminobutanal + trimethylenediamine + ubiquinol-6 | cytoplasm | - | DYS1 | -
spermine synthase | S-adenosylmethioninamine + spermidine => 5'-S-methyl-5'-thioadenosine + H+ + spermine | cytoplasm | - | SPE4 | -
poylamine oxidase | H2O + oxygen + spermine => 3-aminopropanal + hydrogen peroxide + spermidine | cytoplasm | - | FMS1 | -
spermidine acetyltransferase | acetyl-CoA + spermidine => coenzyme A + H+ + N(1)-acetylspermidine | cytoplasm | - | - | -
diamine transaminase | acetyl-CoA + spermine => coenzyme A + H+ + N(1)-acetylspermine | cytoplasm | - | PAA1 | -
amidase | 4-guanidinobutanamide + H2O => 4-guanidinobutanoic acid + ammonium | cytoplasm | - | AMD2 or HER2 | -
L-1-pyrroline-3-hydroxy-5-carboxylate dehydrogenase | 1-pyrroline-3-hydroxy-5-carboxylic acid + 2 H2O + NAD <=> erythro-4-hydroxy-L-glutamic acid + H+ + NADH | cytoplasm | - | PUT2 | -
L-4-hydroxyglutamate semialdehyde dehydrogenase | H2O + L-4-hydroxyglutamic semialdehyde + NAD <=> erythro-4-hydroxy-L-glutamic acid + 2 H+ + NADH | cytoplasm | - | PUT2 | -
L-erythro-4-hydroxyglutamate:2-oxoglutarate aminotransferase | 2-oxoglutarate + erythro-4-hydroxy-L-glutamic acid => 4-hydroxy-2-oxoglutarate + L-glutamate | cytoplasm | - | AAT2 | -
glutamate 5-kinase | ATP + L-glutamate => ADP + L-gamma-glutamyl phosphate | cytoplasm | - | PRO1 | -
glutamate-5-semialdehyde dehydrogenase | H+ + L-gamma-glutamyl phosphate + NADPH => L-glutamic 5-semialdehyde + NADP(+) + phosphate | cytoplasm | - | PRO2 | -
L-glutamate 5-semialdehyde dehydratase | L-glutamic 5-semialdehyde <=> 1-pyrroline-5-carboxylate + H+ + H2O | cytoplasm | - | - | -
pyrroline-5-carboxylate reductase | 1-pyrroline-5-carboxylate + 2 H+ + NADPH => L-proline + NADP(+) | cytoplasm | - | PRO3 | -
L-erythro-4-hydroxyglutamate:2-oxoglutarate aminotransferase | 2-oxoglutarate + erythro-4-hydroxy-L-glutamic acid => 4-hydroxy-2-oxoglutarate + L-glutamate | cytoplasm | - | AAT2 | -
ornithine decarboxylase | H+ + ornithine => carbon dioxide + putrescine | cytoplasm | - | SPE1 | -
ornithine transaminase | 2-oxoglutarate + ornithine => L-glutamate + L-glutamic 5-semialdehyde | cytoplasm | - | CAR2 | -
L-1-pyrroline-3-hydroxy-5-carboxylate spontaneous conversion to L-4-hydroxyglutamate semialdehyde | 1-pyrroline-3-hydroxy-5-carboxylic acid + H+ + H2O => L-4-hydroxyglutamic semialdehyde | cytoplasm | - | - | -
R07420 | N-phosphocreatine => phosphate + creatinine | cytoplasm | - | - | -
ATP:L-arginine Nomega-phosphotransferase | ADP + H+ + N(omega)-phospho-L-arginine <=> ATP + L-arginine | cytoplasm | - | - | -
L-hydroxyproline reductase (NADP) | 1-pyrroline-3-hydroxy-5-carboxylic acid + 2 H+ + NADPH => NADP(+) + trans-4-hydroxy-L-proline | cytoplasm | - | PRO3 | -
trans-4-hydroxy-L-proline dehydrogenase | NAD + trans-4-hydroxy-L-proline <=> 1-pyrroline-3-hydroxy-5-carboxylic acid + 2 H+ + NADH | cytoplasm | - | PRO3 | -

Subsystem: Arginine and proline metabolism